A KEGG organism pathway
Organism: Dechloromonas sp. TW-R-39-2 (Prokaryotes > Bacteria > Betaproteobacteria > Dechloromonas)
The steps and any description are KEGG's general ones. This genome's genes are matched to them by orthology.

[Genes]
- mutS (GBK02_10530): DNA mismatch repair protein MutS [K03555]
- mutL (GBK02_06455): DNA mismatch repair endonuclease MutL [K03572]
- GBK02_04760: AAA family ATPase [K03657; EC 5.6.2.4]
- GBK02_06200: exodeoxyribonuclease VII large subunit [K03601; EC 3.1.11.6]
- xseB (GBK02_06920): exodeoxyribonuclease VII small subunit [K03602; EC 3.1.11.6]
- recJ (GBK02_08435): single-stranded-DNA-specific exonuclease RecJ [K07462; EC 3.1.-.-]
- ssb (GBK02_04305): single-stranded DNA-binding protein [K03111]
- dnaE (GBK02_04830): DNA polymerase III subunit alpha [K02337; EC 2.7.7.7]
- GBK02_01830: DNA polymerase III subunit beta [K02338; EC 2.7.7.7]
- GBK02_14055: DNA polymerase III subunit gamma/tau [K02343; EC 2.7.7.7]
- GBK02_04735: DNA polymerase III subunit delta [K02340; EC 2.7.7.7]
- holB (GBK02_10615): DNA polymerase III subunit delta' [K02341; EC 2.7.7.7]
- GBK02_08620: DNA polymerase III subunit epsilon [K02342; EC 2.7.7.7]
- GBK02_08635: hypothetical protein [K02342; EC 2.7.7.7]
- dnaQ (GBK02_09395): DNA polymerase III subunit epsilon [K02342; EC 2.7.7.7]
- GBK02_10855: hypothetical protein [K02342; EC 2.7.7.7]
- GBK02_06770: DNA polymerase III subunit chi [K02339; EC 2.7.7.7]
- ligA (GBK02_09505): NAD-dependent DNA ligase LigA [K01972; EC 6.5.1.2]

This pathway is Mismatch repair - Dechloromonas sp. TW-R-39-2.
KEGG pathway dech03430
Class: Genetic Information Processing > Replication and repair
